One subsystem of iSF_1195 (pascalaldo/bigg_models_data), a genome-scale metabolic model of an organism or community that the file does not name: 22 reactions and 32 genes.
The model file names no subsystems; reactions are grouped by the subsystem or pathway that their identifiers have in BiGG, VMH, KEGG or MetaCyc, so a group may be only a fragment of its pathway.

1. enolase, EC 4.2.1.11
   D-Glycerate 2-phosphate <=> H2O + Phosphoenolpyruvate  (cytosol)
   Genes: SF2794

2. pyruvate kinase, EC 2.7.1.40
   ADP + H+ + Phosphoenolpyruvate => ATP + Pyruvate  (cytosol)
   Genes: SF1864 or SF1705

3. pyruvate dehydrogenase, EC 1.2.1, 1.2.1.51, 1.2.4.1
   Coenzyme A + Nicotinamide adenine dinucleotide + Pyruvate => Acetyl-CoA + CO2 + Nicotinamide adenine dinucleotide - reduced  (cytosol)
   Genes: SF0111 and SF0112 and SF0113

4. phosphoenolpyruvate synthase, EC 2.7.9.2
   ATP + H2O + Pyruvate => AMP + 2 H+ + Phosphoenolpyruvate + Phosphate  (cytosol)
   Genes: SF1528

5. Glucose-1-phosphatase, EC 3.1.3.10
   D-Glucose 1-phosphate + H2O => D-Glucose + Phosphate  (periplasm)
   Genes: SF1006

6. phosphoglycerate mutase, EC 5.4.2.1, 5.4.2.11, 5.4.2.12
   D-Glycerate 2-phosphate <=> 3-Phospho-D-glycerate  (cytosol)
   Genes: SF3651 or SF4427 or SF0549

7. phosphoglycerate kinase, EC 2.7.2.3
   3-Phospho-D-glycerate + ATP <=> 3-Phospho-D-glyceroyl phosphate + ADP  (cytosol)
   Genes: SF2911

8. glyceraldehyde-3-phosphate dehydrogenase, EC 1.2.1.12, 1.2.1.59
   Glyceraldehyde 3-phosphate + Nicotinamide adenine dinucleotide + Phosphate <=> 3-Phospho-D-glyceroyl phosphate + H+ + Nicotinamide adenine dinucleotide - reduced  (cytosol)
   Genes: SF1444

9. fructose 6-phosphate aldolase, EC 4.1.2
   D-Fructose 6-phosphate <=> Dihydroxyacetone + Glyceraldehyde 3-phosphate  (cytosol)
   Genes: SF0775 or SF4024

10. fructose-bisphosphate aldolase, EC 4.1.2.13
   D-Fructose 1,6-bisphosphate <=> Dihydroxyacetone phosphate + Glyceraldehyde 3-phosphate  (cytosol)
   Genes: SF2159 or SF1450 or SF2910

11. triose-phosphate isomerase, EC 5.3.1.1
   Dihydroxyacetone phosphate <=> Glyceraldehyde 3-phosphate  (cytosol)
   Genes: SF3997

12. fructose-bisphosphatase, EC 3.1.3.11
   D-Fructose 1,6-bisphosphate + H2O => D-Fructose 6-phosphate + Phosphate  (cytosol)
   Genes: SF4003 or SF4258 or SF2920

13. phosphofructokinase, EC 2.7.1.11
   ATP + D-Fructose 6-phosphate => ADP + D-Fructose 1,6-bisphosphate + H+  (cytosol)
   Genes: SF3994 or SF1507

14. glucose-6-phosphate isomerase, EC 5.3.1.9
   D-Glucose 6-phosphate <=> D-Fructose 6-phosphate  (cytosol)
   Genes: SF4180

15. glucose-6-phosphate phosphatase, EC 3.1.3.58, 3.1.3.9
   D-Glucose 6-phosphate + H2O => D-Glucose + Phosphate  (cytosol)
   Genes: SF0772

16. hexokinase (D-glucose:ATP), EC 2.7.1.1, 2.7.1.2
   ATP + D-Glucose => ADP + D-Glucose 6-phosphate + H+  (cytosol)
   Genes: SF2454

17. 1,4-alpha-glucan branching enzyme (glycogen -> bglycogen), EC 2.4.1.18
   Glycogen => branching glycogen  (cytosol)
   Genes: SF3455

18. glycogen phosphorylase, EC 2.4.1.1
   branching glycogen + Phosphate => D-Glucose 1-phosphate  (cytosol)
   Genes: SF3440

19. glucose-1-phosphate adenylyltransferase, EC 2.7.7.27
   ATP + D-Glucose 1-phosphate + H+ => ADPglucose + Diphosphate  (cytosol)
   Genes: SF3453

20. glycogen synthase (ADPGlc), EC 2.4.1.21
   ADPglucose => ADP + Glycogen + H+  (cytosol)
   Genes: SF3452

21. glycogen phosphorylase
   Glycogen + Phosphate => D-Glucose 1-phosphate  (cytosol)
   Genes: SF3440

22. glycogen debranching enzyme (bglycogen -> glycogen), EC 2.4.1.18
   branching glycogen => Glycogen  (cytosol)
   Genes: SF3454

Genes: SF2794, SF0775, SF4024, SF2159, SF1450, SF2910, SF4003, SF4258, SF2920, SF1006, SF0772, SF1444, SF3455, SF3440, SF3452, SF3454, SF3453, SF2454, SF0111, SF0112, SF0113, SF3994, SF1507, SF4180, SF2911, SF3651, SF4427, SF0549, SF1528, SF1864, SF1705, SF3997

Subsystem: Glycolysis / Gluconeogenesis